1382926.3 (emmamglass/Bacterial_Pathogens_GENRE_Database): Lysine biosynthesis
Organism: Helicobacter pylori oki828
11 reactions and 12 genes.
The model file names no subsystems; reactions are grouped by the subsystem or pathway that their identifiers have in BiGG, VMH, KEGG or MetaCyc, so a group may be only a fragment of its pathway.
Identifiers like hpye:HPOKI154_01160 are KEGG genes, often of other species, which seem to stand in for this genome's matching genes.

1. N-Succinyl-LL-2,6-diaminoheptanedioate amidohydrolase, EC 3.5.1.18
   N-Succinyl-L-2,6-diaminopimelate + H2O <=> LL-2,6-Diaminopimelate + Succinate  (cytosol)
   Genes: hpye:HPOKI154_01160

2. DAPE, EC 5.1.1.7
   LL-2,6-Diaminopimelate <=> meso-2,6-Diaminopimelate  (cytosol)
   Genes: hpyh:HPOKI828_02885

3. DAP-decarboxylase, EC 4.1.1.20
   meso-2,6-Diaminopimelate + H+ => CO2 + L-Lysine  (cytosol)
   Genes: hpye:HPOKI154_01575

4. N6-(L-1,3-Dicarboxypropyl)-L-Lysine:Nad+ Oxidoreductase (L-Lysine-Forming), EC 1.5.1.7
   Saccharopine + H2O + NAD <=> NADH + 2-Oxoglutarate + L-Lysine + H+  (cytosol)
   Genes: hpyo:HPOK113_1421

5. N-Succinyl-L-2,6-Diaminoheptanedioate:2-Oxoglutarate Amino-Transferase, EC 2.6.1.17
   2-Oxoglutarate + N-Succinyl-L-2,6-diaminopimelate <=> L-Glutamate + N-Succinyl-L-2-amino-6-oxopimelate  (cytosol)
   Genes: suls:Sdiek1_0602 or hcl:NCTC13205_00032

6. Succinyl-Coa:2,3,4,5-Tetrahydropyridine-2,6-Dicarboxylate N-Succinyltransferase, EC 2.3.1.117
   tetrahydrodipicolinate + H2O + Succinyl-CoA <=> N-Succinyl-L-2-amino-6-oxopimelate + CoA  (cytosol)
   Genes: hpyh:HPOKI828_03195

7. LL-2,6-diaminoheptanedioate:2-oxoglutarate aminotransferase, EC 2.6.1.83
   2-Oxoglutarate + LL-2,6-Diaminopimelate => H2O + L-Glutamate + H+ + tetrahydrodipicolinate  (cytosol)

8. (S)-2,3,4,5-tetrahydropyridine-2,6-dicarboxylate:NAD(P)+ oxidoreductase, EC 1.3.1.26
   NAD + tetrahydrodipicolinate <=> Dihydrodipicolinate + NADH + H+  (cytosol)
   Genes: hpyg:HPOKI673_02740

9. (S)-2,3,4,5-tetrahydropyridine-2,6-dicarboxylate:NAD(P)+ oxidoreductase, EC 1.3.1.26
   NADP + tetrahydrodipicolinate <=> NADPH + H+ + Dihydrodipicolinate  (cytosol)
   Genes: hpyg:HPOKI673_02740

10. Udp-N-Acetylmuramoyl-L-Alanyl-D-Glutamate:(L)-Meso-2,6-Diaminoheptanedioate Gamma-Ligase (Adp-Forming), EC 6.3.2.13
   ATP + meso-2,6-Diaminopimelate + UDP-N-acetylmuramoyl-L-alanyl-D-glutamate => UDP-N-acetylmuramoyl-L-alanyl-D-gamma-glutamyl-meso-2-6-diaminopimelate + ADP + Phosphate + H+  (cytosol)
   Genes: hpye:HPOKI154_07475

11. UDP-N-acetylmuramoyl-L-alanyl-D-glutamyl-meso-2,6-diaminopimeloyl-D-alanyl-D-alanine synthetase, EC 6.3.2.10, 6.3.2.15
   Ala-Ala + UDP-N-acetylmuramoyl-L-alanyl-D-gamma-glutamyl-meso-2-6-diaminopimelate + ATP <=> UDP-N-acetylmuramoyl-L-alanyl-D-glutamyl-6-carboxy-L-lysyl-D-alanyl- D-alanine + ADP + Phosphate + H+  (cytosol)
   Genes: hmo:HM1_1592 or upv:EJN92_15375 or hpyd:HPOKI128_03515

Genes: hpye:HPOKI154_01160, hpye:HPOKI154_01575, hpyh:HPOKI828_02885, hmo:HM1_1592, upv:EJN92_15375, hpyd:HPOKI128_03515, hpyh:HPOKI828_03195, hpyo:HPOK113_1421, hpyg:HPOKI673_02740, hpye:HPOKI154_07475, suls:Sdiek1_0602, hcl:NCTC13205_00032